One subsystem of 1236608.7 (emmamglass/Bacterial_Pathogens_GENRE_Database), a genome-scale metabolic model of Moraxella catarrhalis BBH18: 18 reactions and 21 genes.
The model file names no subsystems; reactions are grouped by the subsystem or pathway that their identifiers have in BiGG, VMH, KEGG or MetaCyc, so a group may be only a fragment of its pathway.
Gene identifiers with a prefix, such as msa:Mycsm_04763, appear to be sequence matches in KEGG and can belong to other species.

reaction | equation | compartment | EC | gene rule | PMID
L-Arogenate hydro-lyase (decarboxylating) | Pretyrosine + H+ => L-Phenylalanine + H2O + CO2 | cytosol | 4.2.1.51, 4.2.1.91 | msa:Mycsm_04763 or pcaf:DSC91_003331 or mct:MCR_0887 or bvv:BHK69_04885 | -
Shikimate 5-Dehydrogenase | Shikimate + NADP <=> 3-Dehydroshikimate + NADPH + H+ | cytosol | 1.1.1.25, 1.1.1.282 | mct:MCR_0233 | -
3-DEHYDROQUINATE-DEHYDRATASE-RXN | 5-Dehydroquinate <=> H2O + 3-Dehydroshikimate | cytosol | 4.2.1.10 | mct:MCR_1100 | -
ATP:shikimate 3-phosphotransferase | ATP + Shikimate <=> 3-phosphoshikimate + ADP + H+ | cytosol | 2.7.1.71 | mct:MCR_1438 or roo:G5S37_04910 | -
3-Phosphoshikimate 1-Carboxyvinyltransferase | Phosphoenolpyruvate + 3-phosphoshikimate => Phosphate + 5-O--1-Carboxyvinyl-3-phosphoshikimate | cytosol | 2.5.1.19 | mboi:DQF64_04025 | -
Chorismate Synthase | 5-O--1-Carboxyvinyl-3-phosphoshikimate => Chorismate + Phosphate | cytosol | 4.2.3.5 | mct:MCR_1155 | -
ANS | L-Glutamine + Chorismate => Anthranilate + Pyruvate + L-Glutamate + H+ | cytosol | 4.1.3.27 | mct:MCR_0853 or mct:MCR_0243 | -
ANPRT | Anthranilate + PRPP => N-5-phosphoribosyl-anthranilate + PPi + H+ | cytosol | 2.4.2.18 | mct:MCR_0852 or daa:AKL17_1428 | -
Pra Isomerase | N-5-phosphoribosyl-anthranilate <=> 1-(2-carboxyphenylamino)-1-deoxyribulose 5-phosphate | cytosol | 5.3.1.24 | mct:MCR_1428 | -
1-(2-Carboxyphenylamino)-1-deoxy-D-ribulose-5-phosphate | 1-(2-carboxyphenylamino)-1-deoxyribulose 5-phosphate + H+ => H2O + CO2 + Indoleglycerol phosphate | cytosol | 4.1.1.48 | mct:MCR_0851 | -
(1S,2R)-1-C-(Indol-3-Yl)Glycerol 3-Phosphate D-Glyceraldehyde-3-Phosphate-Lyase | Indoleglycerol phosphate <=> indol + Glyceraldehyde3-phosphate | cytosol | 4.1.2.8, 4.2.1.20 | mct:MCR_1425 or mct:MCR_1426 | -
L-Serine hydro-lyase (adding indoleglycerol-phosphate) | L-Serine + indol => L-Tryptophan + H2O | cytosol | 4.2.1.122, 4.2.1.20 | mct:MCR_1425 or mct:MCR_1426 | -
Chorismate Pyruvate-Lyase (Amino-Accepting; Anthranilate-Forming) | NH3 + Chorismate => H2O + Pyruvate + H+ + Anthranilate | cytosol | 4.1.3.27 | mct:MCR_0853 or mct:MCR_0243 | -
Chorismate Mutase | Chorismate => Prephenate | cytosol | 5.4.99.5 | mct:MCR_0887 | -
Prephenate Dehydratase | Prephenate + H+ => Phenylpyruvate + H2O + CO2 | cytosol | 4.2.1.51, 4.2.1.91 | msa:Mycsm_04763 or pcaf:DSC91_003331 or mct:MCR_0887 or bvv:BHK69_04885 | -
L-arogenate:2-oxoglutarate aminotransferase | Oxaloacetate + Pretyrosine <=> L-Aspartate + Prephenate | cytosol | 2.6.1.57, 2.6.1.78 | mct:MCR_1818 | -
Dahpsyn-Rxn.N | H2O + Phosphoenolpyruvate + D-Erythrose4-phosphate => Phosphate + DAHP | cytosol | 2.5.1.54, 4.1.2.15 | mcat:MC25239_01135 | -
3-Dehydroquinate-Synthase-Rxn.D | DAHP => Phosphate + 5-Dehydroquinate | cytosol | 4.2.3.4 | mct:MCR_1437 or roo:G5S37_04910 | -

Subsystem: Phenylalanine, tyrosine and tryptophan biosynthesis